Biosynthesis of cofactors - Actinobacillus pleuropneumoniae AP76 (serotype 7)
KEGG pathway apa01240
Organism: Actinobacillus pleuropneumoniae AP76 (serotype 7) (Prokaryotes > Bacteria > other Gammaproteobacteria > Actinobacillus)
Projected from a reference pathway through KEGG orthologs, so not all of it need apply to this organism.
Class: Pathway map

## Heme biosynthesis, plants and bacteria, glutamate => heme (module M00121, complete in this genome)
(1) L-Glutamate => L-Glutamyl-tRNA(Glu). tRNA(Glu) + L-Glutamate + ATP <=> L-Glutamyl-tRNA(Glu) + Diphosphate + AMP (R05578, EC 6.1.1.17). Catalysed by glutamyl-tRNA synthetase: gltX (APP7_1326).
(2) L-Glutamyl-tRNA(Glu) => (S)-4-Amino-5-oxopentanoate. L-Glutamyl-tRNA(Glu) + NADPH + H+ <=> (S)-4-Amino-5-oxopentanoate + tRNA(Glu) + NADP+ (R04109, EC 1.2.1.70). Catalysed by glutamyl-tRNA reductase: hemA (APP7_0428).
(3) (S)-4-Amino-5-oxopentanoate => 5-Aminolevulinate. 5-Aminolevulinate <=> (S)-4-Amino-5-oxopentanoate (R02272, EC 5.4.3.8). Catalysed by glutamate-1-semialdehyde 2,1-aminomutase: hemL (APP7_1617).
(4) 5-Aminolevulinate => Porphobilinogen. 2 5-Aminolevulinate <=> Porphobilinogen + 2 H2O (R00036, EC 4.2.1.24). Catalysed by porphobilinogen synthase: hemB (APP7_2075).
(5) Porphobilinogen => Hydroxymethylbilane. 4 Porphobilinogen + H2O <=> Hydroxymethylbilane + 4 Ammonia (R00084, EC 2.5.1.61). Catalysed by hydroxymethylbilane synthase: hemC (APP7_1067).
(6) Hydroxymethylbilane => Uroporphyrinogen III. Hydroxymethylbilane <=> Uroporphyrinogen III + H2O (R03165, EC 4.2.1.75). Catalysed by uroporphyrinogen-III synthase: hemD (APP7_1066).
(7) Uroporphyrinogen III => Coproporphyrinogen III. Uroporphyrinogen III <=> Coproporphyrinogen III + 4 CO2 (R03197, EC 4.1.1.37). Catalysed by uroporphyrinogen decarboxylase: hemE (APP7_0112).
(8) Coproporphyrinogen III => Protoporphyrinogen IX. Coproporphyrinogen III + 2 S-Adenosyl-L-methionine <=> Protoporphyrinogen IX + 2 CO2 + 2 L-Methionine + 2 5'-Deoxyadenosine (R06895, EC 1.3.98.3). Catalysed by oxygen-independent coproporphyrinogen III oxidase: hemN (APP7_1018).
(9) Protoporphyrinogen IX => Protoporphyrin. Protoporphyrinogen IX + 3 Quinone <=> Protoporphyrin + 3 Hydroquinone (R09489, EC 1.3.5.3). Catalysed by menaquinone-dependent protoporphyrinogen oxidase: APP7_1653.
(10) Protoporphyrin => Heme. Protoporphyrin + Fe2+ <=> Heme + 2 H+ (R00310, EC 4.98.1.1). Catalysed by protoporphyrin/coproporphyrin ferrochelatase: hemH (APP7_2025).

## Pimeloyl-ACP biosynthesis, BioC-BioH pathway, malonyl-ACP => pimeloyl-ACP (module M00572, complete in this genome)
(1) Malonyl-[acyl-carrier protein] => Malonyl-[acp] methyl ester. S-Adenosyl-L-methionine + Malonyl-[acyl-carrier protein] <=> S-Adenosyl-L-homocysteine + Malonyl-[acp] methyl ester (R09543, EC 2.1.1.197). Catalysed by malonyl-CoA O-methyltransferase: bioC (APP7_0997), bioC (APP7_1890).
(2) Malonyl-[acp] methyl ester => 3-Ketoglutaryl-[acp] methyl ester. Malonyl-[acp] methyl ester + Malonyl-[acyl-carrier protein] <=> 3-Ketoglutaryl-[acp] methyl ester + CO2 + Acyl-carrier protein (R10115, EC 2.3.1.41). Catalysed by 3-oxoacyl-[acyl-carrier-protein] synthase I: fabB (APP7_1112).
(3) 3-Ketoglutaryl-[acp] methyl ester => 3-Hydroxyglutaryl-[acp] methyl ester. 3-Ketoglutaryl-[acp] methyl ester + NADPH + H+ <=> 3-Hydroxyglutaryl-[acp] methyl ester + NADP+ (R10116, EC 1.1.1.100). Catalysed by 3-oxoacyl-[acyl-carrier protein] reductase: fabG (APP7_2079).
(4) 3-Hydroxyglutaryl-[acp] methyl ester => Enoylglutaryl-[acp] methyl ester. 3-Hydroxyglutaryl-[acp] methyl ester <=> Enoylglutaryl-[acp] methyl ester + H2O (R10117, EC 4.2.1.59). Catalysed by 3-hydroxyacyl-[acyl-carrier-protein] dehydratase: fabZ (APP7_0432).
(5) Enoylglutaryl-[acp] methyl ester => Glutaryl-[acp] methyl ester. Enoylglutaryl-[acp] methyl ester + NADPH + H+ <=> Glutaryl-[acp] methyl ester + NADP+ (R10118, EC 1.3.1.10). Catalysed by enoyl-[acyl-carrier protein] reductase I: fabI (APP7_0798).
(6) Glutaryl-[acp] methyl ester => 3-Ketopimeloyl-[acp] methyl ester. Glutaryl-[acp] methyl ester + Malonyl-[acyl-carrier protein] <=> 3-Ketopimeloyl-[acp] methyl ester + CO2 + Acyl-carrier protein (R10119, EC 2.3.1.41). Catalysed by 3-oxoacyl-[acyl-carrier-protein] synthase I: fabB.
(7) 3-Ketopimeloyl-[acp] methyl ester => 3-Hydroxypimeloyl-[acp] methyl ester. 3-Ketopimeloyl-[acp] methyl ester + NADPH + H+ <=> 3-Hydroxypimeloyl-[acp] methyl ester + NADP+ (R10120, EC 1.1.1.100). Catalysed by 3-oxoacyl-[acyl-carrier protein] reductase: fabG.
(8) 3-Hydroxypimeloyl-[acp] methyl ester => Enoylpimeloyl-[acp] methyl ester. 3-Hydroxypimeloyl-[acp] methyl ester <=> Enoylpimeloyl-[acp] methyl ester + H2O (R10121, EC 4.2.1.59). Catalysed by 3-hydroxyacyl-[acyl-carrier-protein] dehydratase: fabZ.
(9) Enoylpimeloyl-[acp] methyl ester => Pimeloyl-[acyl-carrier protein] methyl ester. Enoylpimeloyl-[acp] methyl ester + NADPH + H+ <=> Pimeloyl-[acyl-carrier protein] methyl ester + NADP+ (R10122, EC 1.3.1.10). Catalysed by enoyl-[acyl-carrier protein] reductase I: fabI.
(10) Pimeloyl-[acyl-carrier protein] methyl ester => Pimeloyl-[acyl-carrier protein]. Pimeloyl-[acyl-carrier protein] methyl ester + H2O <=> Pimeloyl-[acyl-carrier protein] + Methanol (R09725, EC 3.1.1.85). Catalysed by pimeloyl-[acyl-carrier protein] methyl ester esterase: APP7_0998.

## Menaquinone biosynthesis, chorismate (+ polyprenyl-PP) => menaquinol (module M00116, complete in this genome)
(1) Chorismate <=> Isochorismate (R01717, EC 5.4.4.2). Catalysed by menaquinone-specific isochorismate synthase: menF (APP7_1098).
(2) Isochorismate => 2-Succinyl-5-enolpyruvyl-6-hydroxy-3-cyclohexene-1-carboxylate. Isochorismate + 2-Oxoglutarate <=> 2-Succinyl-5-enolpyruvyl-6-hydroxy-3-cyclohexene-1-carboxylate + CO2 (R08165, EC 2.2.1.9). Catalysed by 2-succinyl-5-enolpyruvyl-6-hydroxy-3-cyclohexene-1-carboxylate synthase: menD (APP7_1835).
(3) 2-Succinyl-5-enolpyruvyl-6-hydroxy-3-cyclohexene-1-carboxylate => (1R,6R)-6-Hydroxy-2-succinylcyclohexa-2,4-diene-1-carboxylate. 2-Succinyl-5-enolpyruvyl-6-hydroxy-3-cyclohexene-1-carboxylate <=> (1R,6R)-6-Hydroxy-2-succinylcyclohexa-2,4-diene-1-carboxylate + Pyruvate (R08166, EC 4.2.99.20). Catalysed by 2-succinyl-6-hydroxy-2,4-cyclohexadiene-1-carboxylate synthase: APP7_1834.
(4) (1R,6R)-6-Hydroxy-2-succinylcyclohexa-2,4-diene-1-carboxylate => 2-Succinylbenzoate. 2-Succinylbenzoate + H2O <=> (1R,6R)-6-Hydroxy-2-succinylcyclohexa-2,4-diene-1-carboxylate (R04031, EC 4.2.1.113). Catalysed by o-succinylbenzoate synthase: menC (APP7_0358).
(5) 2-Succinylbenzoate => 2-Succinylbenzoyl-CoA. ATP + 2-Succinylbenzoate + CoA <=> AMP + Diphosphate + 2-Succinylbenzoyl-CoA (R04030, EC 6.2.1.26). Catalysed by o-succinylbenzoate---CoA ligase: menE (APP7_0794).
(6) 2-Succinylbenzoyl-CoA => 1,4-Dihydroxy-2-naphthoyl-CoA. 2-Succinylbenzoyl-CoA <=> 1,4-Dihydroxy-2-naphthoyl-CoA + H2O (R07263, EC 4.1.3.36). Catalysed by naphthoate synthase: menB (APP7_1910).
(7) 1,4-Dihydroxy-2-naphthoyl-CoA => 1,4-Dihydroxy-2-naphthoate. 1,4-Dihydroxy-2-naphthoyl-CoA + H2O <=> 1,4-Dihydroxy-2-naphthoate + CoA (R07262, EC 3.1.2.28). Catalysed by 1,4-dihydroxy-2-naphthoyl-CoA hydrolase: APP7_1510.
(8) 1,4-Dihydroxy-2-naphthoate + all-trans-Polyprenyl diphosphate => Demethylmenaquinol. all-trans-Polyprenyl diphosphate + 1,4-Dihydroxy-2-naphthoate <=> Demethylmenaquinol + Diphosphate + CO2 (R10757, EC 2.5.1.74). Catalysed by 1,4-dihydroxy-2-naphthoate polyprenyltransferase: menA (APP7_1468).
(9) Demethylmenaquinol => Menaquinol. Demethylmenaquinol + S-Adenosyl-L-methionine <=> Menaquinol + S-Adenosyl-L-homocysteine (R09736, EC 2.1.1.163). Catalysed by demethylmenaquinone methyltransferase / 2-methoxy-6-polyprenyl-1,4-benzoquinol methylase: ubiE (APP7_2069).

## Ubiquinone biosynthesis, prokaryotes, chorismate (+ polyprenyl-PP) => ubiquinol (module M00117, complete in this genome)
(1) Chorismate <=> 4-Hydroxybenzoate. 4-Hydroxybenzoate + Pyruvate <=> Chorismate (R01302, EC 4.1.3.40). Catalysed by chorismate lyase: ubiC (APP7_1927).
(2) 4-Hydroxybenzoate + all-trans-Polyprenyl diphosphate => 4-Hydroxy-3-polyprenylbenzoate. all-trans-Polyprenyl diphosphate + 4-Hydroxybenzoate <=> 4-Hydroxy-3-polyprenylbenzoate + Diphosphate (R05000, EC 2.5.1.39). Catalysed by 4-hydroxybenzoate polyprenyltransferase: ubiA (APP7_0879).
(3) 4-Hydroxy-3-polyprenylbenzoate => 2-Polyprenylphenol. 2-Polyprenylphenol + CO2 <=> 4-Hydroxy-3-polyprenylbenzoate (R04985, EC 4.1.1.98). Catalysed by 4-hydroxy-3-polyprenylbenzoate decarboxylase: ubiD (APP7_1493); flavin prenyltransferase: ubiX (APP7_0775).
(4) 2-Polyprenylphenol => 2-Polyprenyl-6-hydroxyphenol. 2-Polyprenylphenol + NADPH + H+ + Oxygen <=> 2-Polyprenyl-6-hydroxyphenol + NADP+ + H2O (R08768, EC 1.14.13.240). Catalysed by 2-polyprenylphenol 6-hydroxylase: visC (APP7_0338).
(5) 2-Polyprenyl-6-hydroxyphenol => 2-Polyprenyl-6-methoxyphenol. 2-Polyprenyl-6-hydroxyphenol + S-Adenosyl-L-methionine <=> 2-Polyprenyl-6-methoxyphenol + S-Adenosyl-L-homocysteine (R08769, EC 2.1.1.222). Catalysed by 2-polyprenyl-6-hydroxyphenyl methylase / 3-demethylubiquinone-9 3-methyltransferase: ubiG (APP7_0288).
(6) 2-Polyprenyl-6-methoxyphenol => 2-Methoxy-6-all-trans-polyprenyl-1,4-benzoquinol. 2-Polyprenyl-6-methoxyphenol + Oxygen <=> 2-Methoxy-6-all-trans-polyprenyl-1,4-benzoquinol + H2O (R12658, EC 1.14.13.-). Catalysed by 2-octaprenyl-6-methoxyphenol hydroxylase: APP7_0334.
(7) 2-Methoxy-6-all-trans-polyprenyl-1,4-benzoquinol => 5-Methoxy-2-methyl-3-(all-trans-polyprenyl)benzene-1,4-diol. S-Adenosyl-L-methionine + 2-Methoxy-6-all-trans-polyprenyl-1,4-benzoquinol <=> S-Adenosyl-L-homocysteine + 5-Methoxy-2-methyl-3-(all-trans-polyprenyl)benzene-1,4-diol (R09737, EC 2.1.1.201). Catalysed by demethylmenaquinone methyltransferase / 2-methoxy-6-polyprenyl-1,4-benzoquinol methylase: ubiE.
(8) 5-Methoxy-2-methyl-3-(all-trans-polyprenyl)benzene-1,4-diol => 3-Demethylubiquinol. 5-Methoxy-2-methyl-3-(all-trans-polyprenyl)benzene-1,4-diol + Reduced acceptor + Oxygen <=> 3-Demethylubiquinol + Acceptor + H2O (R12067, EC 1.14.99.60). Catalysed by 3-demethoxyubiquinol 3-hydroxylase: ubiF (APP7_1814).
(9) 3-Demethylubiquinol => Ubiquinol. S-Adenosyl-L-methionine + 3-Demethylubiquinol <=> S-Adenosyl-L-homocysteine + Ubiquinol (R12657, EC 2.1.1.64). Catalysed by 2-polyprenyl-6-hydroxyphenyl methylase / 3-demethylubiquinone-9 3-methyltransferase: ubiG.

## Tetrahydrofolate biosynthesis, GTP => THF (module M00126, complete in this genome)
(1) GTP => Formamidopyrimidine nucleoside triphosphate. GTP + H2O <=> Formamidopyrimidine nucleoside triphosphate (R00428, EC 3.5.4.16). Catalysed by GTP cyclohydrolase IA: folE (APP7_0962).
(2) Formamidopyrimidine nucleoside triphosphate => 2,5-Diaminopyrimidine nucleoside triphosphate. Formamidopyrimidine nucleoside triphosphate + H2O <=> 2,5-Diaminopyrimidine nucleoside triphosphate + Formate (R05046, EC 3.5.4.16). Catalysed by GTP cyclohydrolase IA: folE.
(3) 2,5-Diaminopyrimidine nucleoside triphosphate <=> 2,5-Diamino-6-(5'-triphosphoryl-3',4'-trihydroxy-2'-oxopentyl)-amino-4-oxopyrimidine (R05048, EC 3.5.4.16). Catalysed by GTP cyclohydrolase IA: folE.
(4) 2,5-Diamino-6-(5'-triphosphoryl-3',4'-trihydroxy-2'-oxopentyl)-amino-4-oxopyrimidine => 7,8-Dihydroneopterin 3'-triphosphate. 7,8-Dihydroneopterin 3'-triphosphate + H2O <=> 2,5-Diamino-6-(5'-triphosphoryl-3',4'-trihydroxy-2'-oxopentyl)-amino-4-oxopyrimidine (R04639, EC 3.5.4.16). Catalysed by GTP cyclohydrolase IA: folE.
(5) 7,8-Dihydroneopterin 3'-triphosphate => Dihydroneopterin phosphate. 7,8-Dihydroneopterin 3'-triphosphate + H2O <=> Dihydroneopterin phosphate + Diphosphate (R04638, EC 3.6.1.67). Catalysed by dihydroneopterin triphosphate diphosphatase: ntpA (APP7_1209).
(6) Dihydroneopterin phosphate => 7,8-Dihydroneopterin. Reaction R04621. No gene is listed for this step.
- Alternative to steps 5-6: 7,8-Dihydroneopterin 3'-triphosphate => 7,8-Dihydroneopterin. 7,8-Dihydroneopterin 3'-triphosphate + 3 H2O <=> 7,8-Dihydroneopterin + 3 Orthophosphate (R04620, EC 3.1.3.1). Catalysed by alkaline phosphatase: phoA (APP7_0789).
(7) 7,8-Dihydroneopterin => 6-(Hydroxymethyl)-7,8-dihydropterin. 7,8-Dihydroneopterin <=> Glycolaldehyde + 6-(Hydroxymethyl)-7,8-dihydropterin (R03504, EC 4.1.2.25). Catalysed by 7,8-dihydroneopterin aldolase/epimerase/oxygenase: folB (APP7_1394).
(8) 6-(Hydroxymethyl)-7,8-dihydropterin => 6-Hydroxymethyl-7,8-dihydropterin diphosphate. ATP + 6-(Hydroxymethyl)-7,8-dihydropterin <=> AMP + 6-Hydroxymethyl-7,8-dihydropterin diphosphate (R03503, EC 2.7.6.3). Catalysed by 2-amino-4-hydroxy-6-hydroxymethyldihydropteridine diphosphokinase: folK (APP7_0179).
(9) From the product of step 7: 6-(Hydroxymethyl)-7,8-dihydropterin => Dihydropteroate. 6-(Hydroxymethyl)-7,8-dihydropterin + 4-Aminobenzoate <=> Dihydropteroate + H2O (R03066, EC 2.5.1.15). Catalysed by dihydropteroate synthase: folP (APP7_1964).
(10) From the product of step 8: 6-Hydroxymethyl-7,8-dihydropterin diphosphate => Dihydropteroate. 6-Hydroxymethyl-7,8-dihydropterin diphosphate + 4-Aminobenzoate <=> Diphosphate + Dihydropteroate (R03067, EC 2.5.1.15). Catalysed by dihydropteroate synthase: folP.
(11) Dihydropteroate => Dihydrofolate. ATP + Dihydropteroate + L-Glutamate <=> ADP + Orthophosphate + Dihydrofolate (R02237, EC 6.3.2.12, 6.3.2.17). Catalysed by dihydrofolate synthase / folylpolyglutamate synthase: folC (APP7_0677).
(12) Dihydrofolate <=> Tetrahydrofolate. Tetrahydrofolate + NAD+ <=> Dihydrofolate + NADH + H+ (R00936, EC 1.5.1.3). Catalysed by dihydrofolate reductase: folA (APP7_0942). Alternatively: Tetrahydrofolate + NADP+ <=> Dihydrofolate + NADPH + H+ (R00939, EC 1.5.1.3). Catalysed by dihydrofolate reductase: folA.

## Siroheme biosynthesis, glutamyl-tRNA => siroheme (module M00846, complete in this genome)
(1) L-Glutamyl-tRNA(Glu) => (S)-4-Amino-5-oxopentanoate. Reaction R04109 (hemA), as in step 2 of module M00121.
(2) (S)-4-Amino-5-oxopentanoate => 5-Aminolevulinate. Reaction R02272 (hemL), as in step 3 of module M00121.
(3) 5-Aminolevulinate => Porphobilinogen. Reaction R00036 (hemB), as in step 4 of module M00121.
(4) Porphobilinogen => Hydroxymethylbilane. Reaction R00084 (hemC), as in step 5 of module M00121.
(5) Hydroxymethylbilane => Uroporphyrinogen III. Reaction R03165 (hemD), as in step 6 of module M00121.
(6) Uroporphyrinogen III => Precorrin 2. 2 S-Adenosyl-L-methionine + Uroporphyrinogen III <=> 2 S-Adenosyl-L-homocysteine + Precorrin 2 (R03194, EC 2.1.1.107). Catalysed by uroporphyrin-III C-methyltransferase / precorrin-2 dehydrogenase / sirohydrochlorin ferrochelatase: cysG (APP7_1934); uroporphyrin-III C-methyltransferase: hemX (APP7_1065).
(7) Precorrin 2 => Sirohydrochlorin. Precorrin 2 + NAD+ <=> Sirohydrochlorin + NADH + H+ (R03947, EC 1.3.1.76). Catalysed by uroporphyrin-III C-methyltransferase / precorrin-2 dehydrogenase / sirohydrochlorin ferrochelatase: cysG.
(8) Sirohydrochlorin => Siroheme. Siroheme + 2 H+ <=> Fe2+ + Sirohydrochlorin (R02864, EC 4.99.1.4). Catalysed by uroporphyrin-III C-methyltransferase / precorrin-2 dehydrogenase / sirohydrochlorin ferrochelatase: cysG.

## Pyrimidine ribonucleotide biosynthesis, UMP => UDP/UTP,CDP/CTP (module M00052, complete in this genome)
(1) UMP <=> UDP. ATP + UMP <=> ADP + UDP (R00158, EC 2.7.4.22). Catalysed by uridylate kinase: pyrH (APP7_0613).
(2) UDP <=> UTP. ATP + UDP <=> ADP + UTP (R00156, EC 2.7.4.6). Catalysed by nucleoside-diphosphate kinase: ndk (APP7_0356).
(3) UTP => CTP. ATP + UTP + Ammonia <=> ADP + Orthophosphate + CTP (R00571, EC 6.3.4.2). Catalysed by CTP synthase: pyrG (APP7_0138). Alternatively: ATP + UTP + L-Glutamine + H2O <=> ADP + Orthophosphate + CTP + L-Glutamate (R00573, EC 6.3.4.2). Catalysed by CTP synthase: pyrG.
(4) CTP <=> CDP. ATP + CDP <=> ADP + CTP (R00570, EC 2.7.4.6). Catalysed by nucleoside-diphosphate kinase: ndk.

## Coenzyme A biosynthesis, pantothenate => CoA (module M00120, complete in this genome)
(1) Pantothenate => D-4'-Phosphopantothenate. ATP + Pantothenate <=> ADP + D-4'-Phosphopantothenate (R03018, EC 2.7.1.33). Catalysed by type I pantothenate kinase: coaA (APP7_1573).
(2) D-4'-Phosphopantothenate => (R)-4'-Phosphopantothenoyl-L-cysteine. CTP + D-4'-Phosphopantothenate + L-Cysteine <=> CMP + Diphosphate + (R)-4'-Phosphopantothenoyl-L-cysteine (R04231, EC 6.3.2.5). Catalysed by phosphopantothenoylcysteine decarboxylase / phosphopantothenate---cysteine ligase: dfp (APP7_2057).
(3) (R)-4'-Phosphopantothenoyl-L-cysteine => Pantetheine 4'-phosphate. (R)-4'-Phosphopantothenoyl-L-cysteine <=> Pantetheine 4'-phosphate + CO2 (R03269, EC 4.1.1.36). Catalysed by phosphopantothenoylcysteine decarboxylase / phosphopantothenate---cysteine ligase: dfp.
(4) Pantetheine 4'-phosphate => Dephospho-CoA. ATP + Pantetheine 4'-phosphate <=> Diphosphate + Dephospho-CoA (R03035, EC 2.7.7.3). Catalysed by pantetheine-phosphate adenylyltransferase: coaD (APP7_1191).
(5) Dephospho-CoA => CoA. ATP + Dephospho-CoA <=> ADP + CoA (R00130, EC 2.7.1.24). Catalysed by dephospho-CoA kinase: coaE (APP7_0935).

## Biotin biosynthesis, pimeloyl-ACP/CoA => biotin (module M00123, complete in this genome)
(1) Pimeloyl-[acyl-carrier protein] => 8-Amino-7-oxononanoate. Pimeloyl-[acyl-carrier protein] + L-Alanine <=> 8-Amino-7-oxononanoate + Acyl-carrier protein + CO2 (R10124, EC 2.3.1.47). Catalysed by 8-amino-7-oxononanoate synthase: bioF (APP7_0999).
(2) New starting compound: Pimeloyl-CoA => 8-Amino-7-oxononanoate. Pimeloyl-CoA + L-Alanine <=> 8-Amino-7-oxononanoate + CoA + CO2 (R03210, EC 2.3.1.47). Catalysed by 8-amino-7-oxononanoate synthase: bioF.
(3) 8-Amino-7-oxononanoate => 7,8-Diaminononanoate. S-Adenosyl-L-methionine + 8-Amino-7-oxononanoate <=> S-Adenosyl-4-methylthio-2-oxobutanoate + 7,8-Diaminononanoate (R03231, EC 2.6.1.62). Catalysed by adenosylmethionine---8-amino-7-oxononanoate aminotransferase: bioA (APP7_1000).
(4) 7,8-Diaminononanoate => Dethiobiotin. ATP + 7,8-Diaminononanoate + CO2 <=> ADP + Orthophosphate + Dethiobiotin (R03182, EC 6.3.3.3). Catalysed by dethiobiotin synthetase: bioD1 (APP7_0660), bioD2 (APP7_0996).
(5) Dethiobiotin => Biotin. Dethiobiotin + Sulfur donor + 2 S-Adenosyl-L-methionine + 2 e- + 2 H+ <=> Biotin + 2 L-Methionine + 2 5'-Deoxyadenosine (R01078, EC 2.8.1.6). Catalysed by biotin synthase: bioB (APP7_0118).

## Molybdenum cofactor biosynthesis, GTP => molybdenum cofactor (module M00880, complete in this genome)
(1) GTP => (8S)-3',8-Cyclo-7,8-dihydroguanosine 5'-triphosphate. GTP + S-Adenosyl-L-methionine + Reduced acceptor <=> (8S)-3',8-Cyclo-7,8-dihydroguanosine 5'-triphosphate + 5'-Deoxyadenosine + L-Methionine + Acceptor (R09394, EC 4.1.99.22). Catalysed by GTP 3',8-cyclase: moaA (APP7_0732).
(2) (8S)-3',8-Cyclo-7,8-dihydroguanosine 5'-triphosphate => Precursor Z. (8S)-3',8-Cyclo-7,8-dihydroguanosine 5'-triphosphate + H2O <=> Precursor Z + Diphosphate (R11372, EC 4.6.1.17). Catalysed by cyclic pyranopterin monophosphate synthase: moaC (APP7_0733).
(3) Precursor Z => Molybdopterin. Precursor Z + 2 Thiocarboxy-[sulfur-carrier protein] <=> Molybdopterin + 2 Sulfur-carrier protein (R09395, EC 2.8.1.12). Catalysed by molybdopterin synthase catalytic subunit: moaE (APP7_0735).
(4) Molybdopterin => Adenylated molybdopterin. ATP + Molybdopterin <=> Diphosphate + Adenylated molybdopterin (R09726, EC 2.7.7.75). Catalysed by molybdopterin adenylyltransferase: mog (APP7_1577).
(5) Adenylated molybdopterin => Molybdoenzyme molybdenum cofactor. Adenylated molybdopterin + Molybdate <=> Molybdoenzyme molybdenum cofactor + AMP + H2O (R09735, EC 2.10.1.1). Catalysed by molybdopterin molybdotransferase: moeA (APP7_0315).

## Adenine ribonucleotide biosynthesis, IMP => ADP,ATP (module M00049, complete in this genome)
(1) IMP => N6-(1,2-Dicarboxyethyl)-AMP. GTP + IMP + L-Aspartate <=> GDP + Orthophosphate + N6-(1,2-Dicarboxyethyl)-AMP (R01135, EC 6.3.4.4). Catalysed by adenylosuccinate synthase: purA (APP7_1133).
(2) N6-(1,2-Dicarboxyethyl)-AMP => AMP. N6-(1,2-Dicarboxyethyl)-AMP <=> Fumarate + AMP (R01083, EC 4.3.2.2). Catalysed by adenylosuccinate lyase: purB (APP7_0881).
(3) AMP => ADP. ATP + AMP <=> 2 ADP (R00127, EC 2.7.4.3). Catalysed by adenylate kinase: adk (APP7_1349).
(4) ADP => ATP. ATP + NDP <=> ADP + Nucleoside triphosphate (R00331, EC 2.7.4.6). Catalysed by nucleoside-diphosphate kinase: ndk.

## C1-unit interconversion, prokaryotes (module M00140, complete in this genome)
(1) Tetrahydrofolate => 5,10-Methylenetetrahydrofolate. 5,10-Methylenetetrahydrofolate + Glycine + H2O <=> Tetrahydrofolate + L-Serine (R00945, EC 2.1.2.1). Catalysed by glycine hydroxymethyltransferase: glyA (APP7_0213).
(2) 5,10-Methylenetetrahydrofolate <=> 5,10-Methenyltetrahydrofolate. 5,10-Methylenetetrahydrofolate + NADP+ <=> 5,10-Methenyltetrahydrofolate + NADPH (R01220, EC 1.5.1.5). Catalysed by methylenetetrahydrofolate dehydrogenase (NADP+) / methenyltetrahydrofolate cyclohydrolase: folD (APP7_0956).
(3) 5,10-Methenyltetrahydrofolate <=> 10-Formyltetrahydrofolate. 5,10-Methenyltetrahydrofolate + H2O <=> 10-Formyltetrahydrofolate + H+ (R01655, EC 3.5.4.9). Catalysed by methylenetetrahydrofolate dehydrogenase (NADP+) / methenyltetrahydrofolate cyclohydrolase: folD.
(4) 10-Formyltetrahydrofolate => Tetrahydrofolate. Tetrahydrofolate + Formate + ATP <=> ADP + Orthophosphate + 10-Formyltetrahydrofolate (R00943, EC 6.3.4.3). Catalysed by formate--tetrahydrofolate ligase: fhs (APP7_0543).

## Lipoic acid biosynthesis, plants and bacteria, octanoyl-ACP => dihydrolipoyl-E2/H (module M00881, complete in this genome)
(1) Octanoyl-[acp] => [Lipoyl-carrier protein E2]-N6-octanoyl-L-lysine. Octanoyl-[acp] + Lipoyl-carrier protein E2 <=> [Lipoyl-carrier protein E2]-N6-octanoyl-L-lysine + Acyl-carrier protein (R12427, EC 2.3.1.181). Catalysed by lipoyl(octanoyl) transferase: lipB (APP7_1656).
(2) [Lipoyl-carrier protein E2]-N6-octanoyl-L-lysine => Enzyme N6-(dihydrolipoyl)lysine. [Lipoyl-carrier protein E2]-N6-octanoyl-L-lysine + [Fe-S] cluster scaffold protein carrying a [4Fe-4S]2+ cluster + 2 S-Adenosyl-L-methionine + 2 Reduced [2Fe-2S] ferredoxin + 8 H+ <=> Enzyme N6-(dihydrolipoyl)lysine + [Fe-S] cluster scaffold protein + 2 Hydrogen sulfide + 4 Fe2+ + 2 L-Methionine + 2 5'-Deoxyadenosine + 2 Oxidized [2Fe-2S] ferredoxin (R12423, EC 2.8.1.8). Catalysed by lipoyl synthase: lipA (APP7_1655).
(3) From the substrate of step 1: Octanoyl-[acp] => [Glycine cleavage system H]-N6-octanoyl-L-lysine. Octanoyl-[acp] + Glycine cleavage system H <=> [Glycine cleavage system H]-N6-octanoyl-L-lysine + Acyl-carrier protein (R12428, EC 2.3.1.181). Catalysed by lipoyl(octanoyl) transferase: lipB.
(4) [Glycine cleavage system H]-N6-octanoyl-L-lysine => Dihydrolipoylprotein. [Glycine cleavage system H]-N6-octanoyl-L-lysine + [Fe-S] cluster scaffold protein carrying a [4Fe-4S]2+ cluster + 2 S-Adenosyl-L-methionine + 2 Reduced [2Fe-2S] ferredoxin + 8 H+ <=> Dihydrolipoylprotein + [Fe-S] cluster scaffold protein + 2 Hydrogen sulfide + 4 Fe2+ + 2 L-Methionine + 2 5'-Deoxyadenosine + 2 Oxidized [2Fe-2S] ferredoxin (R12424, EC 2.8.1.8). Catalysed by lipoyl synthase: lipA.

## Riboflavin biosynthesis, plants and bacteria, GTP => riboflavin/FMN/FAD (module M00125, partly present)
(1) GTP => 2,5-Diamino-6-(5-phospho-D-ribosylamino)pyrimidin-4(3H)-one. GTP + 4 H2O <=> Formate + 2,5-Diamino-6-(5-phospho-D-ribosylamino)pyrimidin-4(3H)-one + 2 Orthophosphate (R00425, EC 3.5.4.25). Catalysed by 3,4-dihydroxy 2-butanone 4-phosphate synthase / GTP cyclohydrolase II: ribA (APP7_0408).
(2) 2,5-Diamino-6-(5-phospho-D-ribosylamino)pyrimidin-4(3H)-one => 5-Amino-6-(5'-phosphoribosylamino)uracil. 2,5-Diamino-6-(5-phospho-D-ribosylamino)pyrimidin-4(3H)-one + H2O <=> 5-Amino-6-(5'-phosphoribosylamino)uracil + Ammonia (R03459, EC 3.5.4.26). Catalysed by diaminohydroxyphosphoribosylaminopyrimidine deaminase / 5-amino-6-(5-phosphoribosylamino)uracil reductase: ribD (APP7_0406).
(3) 5-Amino-6-(5'-phosphoribosylamino)uracil => 5-Amino-6-(5'-phospho-D-ribitylamino)uracil. 5-Amino-6-(5'-phospho-D-ribitylamino)uracil + NADP+ <=> 5-Amino-6-(5'-phosphoribosylamino)uracil + NADPH + H+ (R03458, EC 1.1.1.193). Catalysed by diaminohydroxyphosphoribosylaminopyrimidine deaminase / 5-amino-6-(5-phosphoribosylamino)uracil reductase: ribD.
(4) 5-Amino-6-(5'-phospho-D-ribitylamino)uracil => 5-Amino-6-(1-D-ribitylamino)uracil. Reaction R07280. No gene is listed for this step.
(5) New starting compound: D-Ribulose 5-phosphate => L-3,4-Dihydroxybutan-2-one 4-phosphate. D-Ribulose 5-phosphate <=> L-3,4-Dihydroxybutan-2-one 4-phosphate + Formate (R07281, EC 4.1.99.12). Catalysed by 3,4-dihydroxy 2-butanone 4-phosphate synthase / GTP cyclohydrolase II: ribA.
(6) 5-Amino-6-(1-D-ribitylamino)uracil + L-3,4-Dihydroxybutan-2-one 4-phosphate => 6,7-Dimethyl-8-(D-ribityl)lumazine. 5-Amino-6-(1-D-ribitylamino)uracil + L-3,4-Dihydroxybutan-2-one 4-phosphate <=> 6,7-Dimethyl-8-(D-ribityl)lumazine + 2 H2O + Orthophosphate (R04457, EC 2.5.1.78). Catalysed by 6,7-dimethyl-8-ribityllumazine synthase: ribH (APP7_0409).
(7) 6,7-Dimethyl-8-(D-ribityl)lumazine => Riboflavin. 2 6,7-Dimethyl-8-(D-ribityl)lumazine <=> Riboflavin + 5-Amino-6-(1-D-ribitylamino)uracil (R00066, EC 2.5.1.9). Catalysed by riboflavin synthase: ribE (APP7_0407).
(8) Riboflavin => FMN. ATP + Riboflavin <=> ADP + FMN (R00549, EC 2.7.1.26). Catalysed by riboflavin kinase / FMN adenylyltransferase: ribF (APP7_0045).
(9) FMN => FAD. ATP + FMN <=> Diphosphate + FAD (R00161, EC 2.7.7.2). Catalysed by riboflavin kinase / FMN adenylyltransferase: ribF.

## Thiamine biosynthesis, prokaryotes, AIR (+ DXP/tyrosine) => TMP/TPP (module M00127, partly present)
(1) Sulfur-carrier protein => Adenylyl-[sulfur-carrier protein]. Sulfur-carrier protein + ATP <=> Adenylyl-[sulfur-carrier protein] + Diphosphate (R07459, EC 2.7.7.73). Catalysed by sulfur carrier protein ThiS adenylyltransferase: thiF (APP7_0572).
(2) Adenylyl-[sulfur-carrier protein] => Thiocarboxy-[sulfur-carrier protein]. [Enzyme]-S-sulfanylcysteine + Adenylyl-[sulfur-carrier protein] + Reduced acceptor <=> AMP + Thiocarboxy-[sulfur-carrier protein] + [Enzyme]-cysteine + Acceptor (R07461, EC 2.8.1.4). Catalysed by tRNA uracil 4-sulfurtransferase: thiI (APP7_1132).
(3) New starting compound: L-Tyrosine => Iminoglycine. L-Tyrosine + S-Adenosyl-L-methionine + Reduced acceptor <=> Iminoglycine + 4-Cresol + 5'-Deoxyadenosine + L-Methionine + Acceptor (R10246, EC 4.1.99.19). Catalysed by 2-iminoacetate synthase: thiH (APP7_0576).
(4) 1-Deoxy-D-xylulose 5-phosphate + Iminoglycine + Thiocarboxy-[sulfur-carrier protein] => 2-[(2R,5Z)-2-Carboxy-4-methylthiazol-5(2H)-ylidene]ethyl phosphate. 1-Deoxy-D-xylulose 5-phosphate + Iminoglycine + Thiocarboxy-[sulfur-carrier protein] <=> 2-[(2R,5Z)-2-Carboxy-4-methylthiazol-5(2H)-ylidene]ethyl phosphate + Sulfur-carrier protein + 2 H2O (R10247, EC 2.8.1.10). Catalysed by thiazole synthase: thiG (APP7_0575).
(5) 2-[(2R,5Z)-2-Carboxy-4-methylthiazol-5(2H)-ylidene]ethyl phosphate => 2-(2-Carboxy-4-methylthiazol-5-yl)ethyl phosphate. Reaction R09977. No gene is listed for this step.
(6) New starting compound: Aminoimidazole ribotide => 4-Amino-2-methyl-5-(phosphooxymethyl)pyrimidine. Reaction R03472. No gene is listed for this step.
(7) 4-Amino-2-methyl-5-(phosphooxymethyl)pyrimidine => 4-Amino-5-hydroxymethyl-2-methylpyrimidine diphosphate. ATP + 4-Amino-2-methyl-5-(phosphooxymethyl)pyrimidine <=> ADP + 4-Amino-5-hydroxymethyl-2-methylpyrimidine diphosphate (R04509, EC 2.7.4.7). Catalysed by hydroxymethylpyrimidine/phosphomethylpyrimidine kinase: thiD (APP7_0581).
(8) 4-Amino-5-hydroxymethyl-2-methylpyrimidine diphosphate + 2-(2-Carboxy-4-methylthiazol-5-yl)ethyl phosphate => Thiamin monophosphate. 4-Amino-5-hydroxymethyl-2-methylpyrimidine diphosphate + 2-(2-Carboxy-4-methylthiazol-5-yl)ethyl phosphate <=> Thiamin monophosphate + Diphosphate + CO2 (R10712, EC 2.5.1.3). Catalysed by thiamine-phosphate pyrophosphorylase: thiE (APP7_0582).
(9) Thiamin monophosphate => Thiamin diphosphate. ATP + Thiamin monophosphate <=> ADP + Thiamin diphosphate (R00617, EC 2.7.4.16). Catalysed by thiamine-monophosphate kinase: thiL (APP7_0205).

## De novo pyrimidine biosynthesis, glutamine (+ PRPP) => UMP (module M00051, partly present)
(1) L-Glutamine => Carbamoyl phosphate. Reaction R00575. No gene is listed for this step.
(2) Carbamoyl phosphate => N-Carbamoyl-L-aspartate. Reaction R01397. No gene is listed for this step.
(3) N-Carbamoyl-L-aspartate => (S)-Dihydroorotate. Reaction R01993. No gene is listed for this step.
(4) (S)-Dihydroorotate => Orotate. (S)-Dihydroorotate + Quinone <=> Orotate + Hydroquinone (R01868, EC 1.3.5.2). Catalysed by dihydroorotate dehydrogenase: pyrD (APP7_0835).
(5) Orotate + 5-Phospho-alpha-D-ribose 1-diphosphate => Orotidine 5'-phosphate. Orotidine 5'-phosphate + Diphosphate <=> Orotate + 5-Phospho-alpha-D-ribose 1-diphosphate (R01870, EC 2.4.2.10). Catalysed by orotate phosphoribosyltransferase: pryE (APP7_0323).
(6) Orotidine 5'-phosphate => UMP. Orotidine 5'-phosphate <=> UMP + CO2 (R00965, EC 4.1.1.23). Catalysed by orotidine-5'-phosphate decarboxylase: pyrF (APP7_0779).

## Glutathione biosynthesis, glutamate => glutathione (module M00118, partly present)
(1) L-Glutamate => gamma-L-Glutamyl-L-cysteine. ATP + L-Glutamate + L-Cysteine <=> ADP + Orthophosphate + gamma-L-Glutamyl-L-cysteine (R00894, EC 6.3.2.2). Catalysed by glutamate---cysteine ligase: gshA (APP7_1525).
(2) gamma-L-Glutamyl-L-cysteine => Glutathione. ATP + gamma-L-Glutamyl-L-cysteine + Glycine <=> ADP + Orthophosphate + Glutathione (R00497, EC 6.3.2.3). Catalysed by glutamate---cysteine ligase / glutathione synthase: gshA.

## Further reactions
- Coproporphyrin III => Fe-coproporphyrin III. Fe-coproporphyrin III + 2 H+ <=> Coproporphyrin III + Fe2+ (R11329, EC 4.99.1.9). Catalysed by protoporphyrin/coproporphyrin ferrochelatase: hemH.
- D-Fructose 6-phosphate => D-Mannose 6-phosphate. D-Mannose 6-phosphate <=> D-Fructose 6-phosphate (R00772, EC 5.3.1.8). Catalysed by mannose-6-phosphate isomerase: manA (APP7_1446).
- D-Glucose 1-phosphate => UDP-glucose. UTP + D-Glucose 1-phosphate <=> Diphosphate + UDP-glucose (R00289, EC 2.7.7.9). Catalysed by UTP--glucose-1-phosphate uridylyltransferase: galU (APP7_0691).
- L-Gulonate => L-Gulono-1,4-lactone. L-Gulono-1,4-lactone + H2O <=> L-Gulonate (R02933, EC 3.1.1.17). Catalysed by gluconolactonase: APP7_1627.
- 2-Oxo-3-hydroxy-4-phosphobutanoate <=> O-Phospho-4-hydroxy-L-threonine. O-Phospho-4-hydroxy-L-threonine + 2-Oxoglutarate <=> 2-Oxo-3-hydroxy-4-phosphobutanoate + L-Glutamate (R05085, EC 2.6.1.52). Catalysed by phosphoserine aminotransferase: serC (APP7_0744).
- Pyridoxine phosphate => Pyridoxal phosphate. Pyridoxine phosphate + Oxygen <=> Hydrogen peroxide + Pyridoxal phosphate (R00278, EC 1.4.3.5). Catalysed by pyridoxamine 5'-phosphate oxidase: pdxH (APP7_2096).
- Thiamin monophosphate => Thiamine. Thiamin monophosphate + H2O <=> Thiamine + Orthophosphate (R02135, EC 3.1.3.1). Catalysed by alkaline phosphatase: phoA.
- L-Valine <=> 3-Methyl-2-oxobutanoic acid. L-Valine + 2-Oxoglutarate <=> 3-Methyl-2-oxobutanoic acid + L-Glutamate (R01214, EC 2.6.1.42). Catalysed by branched-chain amino acid aminotransferase: ilvE (APP7_0072).
- 3-Aminopropanal => beta-Alanine. 3-Aminopropanal + NAD+ + H2O <=> beta-Alanine + NADH + H+ (R00904, EC 1.2.1.3). Catalysed by aldehyde dehydrogenase (NAD+): aldA (APP7_2098).
- 8-Amino-7-(carboxyamino)nonanoate => Dethiobiotin. 8-Amino-7-(carboxyamino)nonanoate + ATP <=> Dethiobiotin + ADP + Orthophosphate (R12934, EC 6.3.3.3). Catalysed by dethiobiotin synthetase: bioD1, bioD2.
- D-Ribose 5-phosphate + D-Glyceraldehyde 3-phosphate + L-Glutamine => Pyridoxal phosphate. D-Ribose 5-phosphate + D-Glyceraldehyde 3-phosphate + L-Glutamine <=> Pyridoxal phosphate + L-Glutamate + 3 H2O + Orthophosphate (R10089, EC 4.3.3.6). Catalysed by pyridoxal 5'-phosphate synthase pdxS subunit: pdxS (APP7_0616); pyridoxal 5'-phosphate synthase pdxT subunit: pdxT (APP7_0617).
- Chorismate => 4-Amino-4-deoxychorismate. Chorismate + L-Glutamine <=> 4-Amino-4-deoxychorismate + L-Glutamate (R01716, EC 2.6.1.85). Catalysed by para-aminobenzoate synthetase component II: trpG (APP7_1206); para-aminobenzoate synthetase component I: pabB (APP7_1204).
- 4-Amino-4-deoxychorismate => 4-Aminobenzoate. 4-Amino-4-deoxychorismate <=> 4-Aminobenzoate + Pyruvate (R05553, EC 4.1.3.38). Catalysed by 4-amino-4-deoxychorismate lyase: APP7_1203.
- Phylloquinone => Phylloquinol. Phylloquinone + NADH + H+ <=> Phylloquinol + NAD+ (R03816, EC 1.6.5.2). Catalysed by NAD(P)H dehydrogenase (quinone): APP7_1501.
- GTP => 7,8-Dihydroneopterin 3'-triphosphate. GTP + H2O <=> 7,8-Dihydroneopterin 3'-triphosphate + Formate (R00424, EC 3.5.4.16). Catalysed by GTP cyclohydrolase IA: folE.
- 7,8-Dihydroneopterin 3'-triphosphate => 6-Pyruvoyltetrahydropterin. 7,8-Dihydroneopterin 3'-triphosphate <=> 6-Pyruvoyltetrahydropterin + Triphosphate (R04286, EC 4.2.3.12). Catalysed by 6-pyruvoyltetrahydropterin/6-carboxytetrahydropterin synthase: APP7_1154.
- 4-Methyl-5-(2-phosphooxyethyl)thiazole + 4-Amino-5-hydroxymethyl-2-methylpyrimidine diphosphate => Thiamin monophosphate. 4-Amino-5-hydroxymethyl-2-methylpyrimidine diphosphate + 4-Methyl-5-(2-phosphooxyethyl)thiazole <=> Diphosphate + Thiamin monophosphate (R03223, EC 2.5.1.3). Catalysed by thiamine-phosphate pyrophosphorylase: thiE.
- Menaquinone => Menaquinol. Menaquinone + H+ + NADH <=> Menaquinol + NAD+ (R02964, EC 1.6.5.2). Catalysed by NAD(P)H dehydrogenase (quinone): APP7_1501.
- NAD+ => NADP+. ATP + NAD+ <=> ADP + NADP+ (R00104, EC 2.7.1.23). Catalysed by NAD+ kinase: pnnK (APP7_0214).
- Dihydrofolate <=> Folate. Dihydrofolate + NAD+ <=> Folate + NADH + H+ (R02235, EC 1.5.1.3). Catalysed by dihydrofolate reductase: folA.
- Folate => Tetrahydrofolate. Tetrahydrofolate + 2 NAD+ <=> Folate + 2 NADH + 2 H+ (R00937, EC 1.5.1.3). Catalysed by dihydrofolate reductase: folA.
- Tetrahydrofolate <=> THF-L-glutamate. ATP + Tetrahydrofolate + L-Glutamate <=> ADP + Orthophosphate + THF-L-glutamate (R00942, EC 6.3.2.17). Catalysed by dihydrofolate synthase / folylpolyglutamate synthase: folC.
- Folate => Tetrahydrofolate. Tetrahydrofolate + 2 NADP+ <=> Folate + 2 NADPH + 2 H+ (R00940, EC 1.5.1.3). Catalysed by dihydrofolate reductase: folA.
- Dihydrofolate <=> Folate. Dihydrofolate + NADP+ <=> Folate + NADPH + H+ (R02236, EC 1.5.1.3). Catalysed by dihydrofolate reductase: folA.
- Thiamine => 5-(2-Hydroxyethyl)-4-methylthiazole + 4-Amino-5-hydroxymethyl-2-methylpyrimidine. Thiamine + H2O <=> 4-Amino-5-hydroxymethyl-2-methylpyrimidine + 5-(2-Hydroxyethyl)-4-methylthiazole + H+ (R02133, EC 3.5.99.2). Catalysed by thiaminase (transcriptional activator TenA): APP7_0577.
- 4-Amino-5-hydroxymethyl-2-methylpyrimidine => 4-Amino-2-methyl-5-(phosphooxymethyl)pyrimidine. ATP + 4-Amino-5-hydroxymethyl-2-methylpyrimidine <=> ADP + 4-Amino-2-methyl-5-(phosphooxymethyl)pyrimidine (R03471, EC 2.7.1.49). Catalysed by hydroxymethylpyrimidine/phosphomethylpyrimidine kinase: thiD.
- Enzyme N6-(dihydrolipoyl)lysine <=> Enzyme N6-(lipoyl)lysine. Enzyme N6-(dihydrolipoyl)lysine + NAD+ <=> Enzyme N6-(lipoyl)lysine + NADH + H+ (R07618, EC 1.8.1.4). Catalysed by dihydrolipoyl dehydrogenase: lpdA (APP7_0832).
- Pyridoxal <=> Pyridoxal phosphate. ATP + Pyridoxal <=> ADP + Pyridoxal phosphate (R00174, EC 2.7.1.35). Catalysed by pyridoxine kinase: pdxY (APP7_1545).
- L-Methionine => S-Adenosyl-L-methionine. Orthophosphate + Diphosphate + S-Adenosyl-L-methionine <=> ATP + L-Methionine + H2O (R00177, EC 2.5.1.6). Catalysed by S-adenosylmethionine synthetase: metK (APP7_1138).
- Pyridoxine <=> Pyridoxine phosphate. ATP + Pyridoxine <=> ADP + Pyridoxine phosphate (R01909, EC 2.7.1.35). Catalysed by pyridoxine kinase: pdxY.
- L-Cysteine => [Enzyme]-S-sulfanylcysteine. [Enzyme]-cysteine + L-Cysteine <=> [Enzyme]-S-sulfanylcysteine + L-Alanine (R07460, EC 2.8.1.7). Catalysed by cysteine desulfurase: iscS (APP7_0989).
- 7,8-Dihydrobiopterin => Tetrahydrobiopterin. Tetrahydrobiopterin + NADP+ <=> 7,8-Dihydrobiopterin + NADPH + H+ (R11765, EC 1.5.1.3). Catalysed by dihydrofolate reductase: folA.
- THF-polyglutamate <=> THF-polyglutamate. ATP + THF-polyglutamate(n) + L-Glutamate <=> ADP + Orthophosphate + THF-polyglutamate(n+1) (R04241, EC 6.3.2.17). Catalysed by dihydrofolate synthase / folylpolyglutamate synthase: folC.

## Modules complete in this genome
- Tetrahydrofolate biosynthesis, GTP => THF (M00126)
- Adenine ribonucleotide biosynthesis, IMP => ADP,ATP (M00049)
- Pyrimidine ribonucleotide biosynthesis, UMP => UDP/UTP,CDP/CTP (M00052)
- C1-unit interconversion, prokaryotes (M00140)
- Menaquinone biosynthesis, chorismate (+ polyprenyl-PP) => menaquinol (M00116)
- Ubiquinone biosynthesis, prokaryotes, chorismate (+ polyprenyl-PP) => ubiquinol (M00117)
- Coenzyme A biosynthesis, pantothenate => CoA (M00120)
- Heme biosynthesis, plants and bacteria, glutamate => heme (M00121)
- Biotin biosynthesis, pimeloyl-ACP/CoA => biotin (M00123)
- Pimeloyl-ACP biosynthesis, BioC-BioH pathway, malonyl-ACP => pimeloyl-ACP (M00572)
- Siroheme biosynthesis, glutamyl-tRNA => siroheme (M00846)
- Lipoic acid biosynthesis, plants and bacteria, octanoyl-ACP => dihydrolipoyl-E2/H (M00881)
- Molybdenum cofactor biosynthesis, GTP => molybdenum cofactor (M00880)
- Pyridoxal phosphate biosynthesis, R5P + glyceraldehyde-3P + glutamine => pyridoxal-P (M00916)
